Tryptophan Metabolism (SMP0404322, PW415811)

Organism: Escherichia coli 042
Category: Metabolite Pathway / Metabolic
Propagated by homology from SMP0000835

Summary
The biosynthesis of L-tryptophan begins with L-glutamine interacting with a chorismate through a anthranilate synthase which results in a L-glutamic acid, a pyruvic acid, a hydrogen ion and a 2-aminobenzoic acid. The aminobenzoic acid interacts with a phosphoribosyl pyrophosphate through an anthranilate synthase component II resulting in a pyrophosphate and a N-(5-phosphoribosyl)-anthranilate. The latter compound is then metabolized by an indole-3-glycerol phosphate synthase / phosphoribosylanthranilate isomerase resulting in a 1-(o-carboxyphenylamino)-1-deoxyribulose 5'-phosphate. This compound then interacts with a hydrogen ion through a indole-3-glycerol phosphate synthase / phosphoribosylanthranilate isomerase resulting in the release of carbon dioxide, a water molecule and a (1S,2R)-1-C-(indol-3-yl)glycerol 3-phosphate. The latter compound then interacts with a D-glyceraldehyde 3-phosphate and an Indole. The indole interacts with an L-serine through a tryptophan synthase, β subunit dimer resulting in a water molecule and an L-tryptophan. The metabolism of L-tryptophan starts with L-tryptophan being dehydrogenated by a tryptophanase / L-cysteine desulfhydrase resulting in the release of a hydrogen ion, an Indole and a 2-aminoacrylic acid. The latter compound is isomerized into a 2-iminopropanoate. This compound then interacts with a water molecule and a hydrogen ion spontaneously resulting in the release of an Ammonium and a pyruvic acid. The pyruvic acid then interacts with a coenzyme A through a NAD driven pyruvate dehydrogenase complex resulting in the release of a NADH, a carbon dioxide and an Acetyl-CoA

References
PMID 7038627, PMID 7021857, PMID 9097039, PMID 6283099, PMID 7007653, PMID 6355484, PMID 4863752, PMID 388433, PMID 1309752, PMID 8095913, PMID 6268608, PMID 2502187, PMID 7686882, PMID 2129526, PMID 8566797, PMID 23142347